Biosynthesis of amino acids - Cupriavidus sp. USMAA2-4
KEGG pathway cuu01230
Organism: Cupriavidus sp. USMAA2-4 (Prokaryotes > Bacteria > Betaproteobacteria > Cupriavidus)
Projected from a reference pathway through KEGG orthologs, so not all of it need apply to this organism.
Class: Pathway map

[Valine/isoleucine biosynthesis, pyruvate => valine / 2-oxobutanoate => isoleucine (module M00019, complete in this genome)]
(1) Pyruvate => (S)-2-Acetolactate. (S)-2-Acetolactate + CO2 <=> 2 Pyruvate (R00226, EC 2.2.1.6). Catalysed by acetolactate synthase I/II/III large subunit: BKK79_04980, BKK79_07235, BKK79_18870, BKK79_25730, BKK79_26480, BKK79_26535, BKK79_28260, BKK79_31915; acetolactate synthase I/III small subunit: BKK79_04975.
(2) (S)-2-Acetolactate <=> 3-Hydroxy-3-methyl-2-oxobutanoic acid (R05071, EC 1.1.1.86). Catalysed by ketol-acid reductoisomerase: BKK79_04970.
(3) 3-Hydroxy-3-methyl-2-oxobutanoic acid => (R)-2,3-Dihydroxy-3-methylbutanoate. (R)-2,3-Dihydroxy-3-methylbutanoate + NADP+ <=> 3-Hydroxy-3-methyl-2-oxobutanoic acid + NADPH + H+ (R04440, EC 1.1.1.86). Catalysed by ketol-acid reductoisomerase: BKK79_04970.
Alternative to steps 2-3: (S)-2-Acetolactate => (R)-2,3-Dihydroxy-3-methylbutanoate. (R)-2,3-Dihydroxy-3-methylbutanoate + NADP+ <=> (S)-2-Acetolactate + NADPH + H+ (R04439, EC 1.1.1.86). Catalysed by ketol-acid reductoisomerase: BKK79_04970.
(4) (R)-2,3-Dihydroxy-3-methylbutanoate => 3-Methyl-2-oxobutanoic acid. (R)-2,3-Dihydroxy-3-methylbutanoate <=> 3-Methyl-2-oxobutanoic acid + H2O (R04441, EC 4.2.1.9). Catalysed by dihydroxy-acid dehydratase: BKK79_00210, BKK79_14980, BKK79_19545.
(5) 3-Methyl-2-oxobutanoic acid <=> L-Valine. L-Valine + 2-Oxoglutarate <=> 3-Methyl-2-oxobutanoic acid + L-Glutamate (R01214, EC 2.6.1.42). Catalysed by branched-chain amino acid aminotransferase: BKK79_30510.
(6) New starting compound: 2-Oxobutanoate => (S)-2-Aceto-2-hydroxybutanoate. Pyruvate + 2-Oxobutanoate <=> (S)-2-Aceto-2-hydroxybutanoate + CO2 (R08648, EC 2.2.1.6). Catalysed by acetolactate synthase I/II/III large subunit: BKK79_04980, BKK79_07235, BKK79_18870, BKK79_25730, BKK79_26480, BKK79_26535, BKK79_28260, BKK79_31915; acetolactate synthase I/III small subunit: BKK79_04975.
(7) (S)-2-Aceto-2-hydroxybutanoate <=> (R)-3-Hydroxy-3-methyl-2-oxopentanoate (R05069, EC 1.1.1.86). Catalysed by ketol-acid reductoisomerase: BKK79_04970.
(8) (R)-3-Hydroxy-3-methyl-2-oxopentanoate => (R)-2,3-Dihydroxy-3-methylpentanoate. (R)-2,3-Dihydroxy-3-methylpentanoate + NADP+ <=> (R)-3-Hydroxy-3-methyl-2-oxopentanoate + NADPH + H+ (R05068, EC 1.1.1.86). Catalysed by ketol-acid reductoisomerase: BKK79_04970.
(9) (R)-2,3-Dihydroxy-3-methylpentanoate => (S)-3-Methyl-2-oxopentanoic acid. (R)-2,3-Dihydroxy-3-methylpentanoate <=> (S)-3-Methyl-2-oxopentanoic acid + H2O (R05070, EC 4.2.1.9). Catalysed by dihydroxy-acid dehydratase: BKK79_00210, BKK79_14980, BKK79_19545.
(10) (S)-3-Methyl-2-oxopentanoic acid <=> L-Isoleucine. L-Isoleucine + 2-Oxoglutarate <=> (S)-3-Methyl-2-oxopentanoic acid + L-Glutamate (R02199, EC 2.6.1.42). Catalysed by branched-chain amino acid aminotransferase: BKK79_30510.

[Lysine biosynthesis, succinyl-DAP pathway, aspartate => lysine (module M00016, complete in this genome)]
(1) L-Aspartate => 4-Phospho-L-aspartate. ATP + L-Aspartate <=> ADP + 4-Phospho-L-aspartate (R00480, EC 2.7.2.4). Catalysed by aspartate kinase: BKK79_03840.
(2) 4-Phospho-L-aspartate => L-Aspartate 4-semialdehyde. L-Aspartate 4-semialdehyde + Orthophosphate + NADP+ <=> 4-Phospho-L-aspartate + NADPH + H+ (R02291, EC 1.2.1.11). Catalysed by aspartate-semialdehyde dehydrogenase: BKK79_17130.
(3) L-Aspartate 4-semialdehyde => (2S,4S)-4-Hydroxy-2,3,4,5-tetrahydrodipicolinate. L-Aspartate 4-semialdehyde + Pyruvate <=> (2S,4S)-4-Hydroxy-2,3,4,5-tetrahydrodipicolinate + H2O (R10147, EC 4.3.3.7). Catalysed by 4-hydroxy-tetrahydrodipicolinate synthase: BKK79_04000, BKK79_06045, BKK79_14030, BKK79_32750.
(4) (2S,4S)-4-Hydroxy-2,3,4,5-tetrahydrodipicolinate => 2,3,4,5-Tetrahydrodipicolinate. 2,3,4,5-Tetrahydrodipicolinate + NAD+ + H2O <=> (2S,4S)-4-Hydroxy-2,3,4,5-tetrahydrodipicolinate + NADH + H+ (R04198, EC 1.17.1.8). Catalysed by 4-hydroxy-tetrahydrodipicolinate reductase: BKK79_12935, BKK79_13955, BKK79_26695. Alternatively: 2,3,4,5-Tetrahydrodipicolinate + NADP+ + H2O <=> (2S,4S)-4-Hydroxy-2,3,4,5-tetrahydrodipicolinate + NADPH + H+ (R04199, EC 1.17.1.8). Catalysed by 4-hydroxy-tetrahydrodipicolinate reductase: BKK79_12935, BKK79_13955, BKK79_26695.
(5) 2,3,4,5-Tetrahydrodipicolinate => N-Succinyl-2-L-amino-6-oxoheptanedioate. Succinyl-CoA + 2,3,4,5-Tetrahydrodipicolinate + H2O <=> CoA + N-Succinyl-2-L-amino-6-oxoheptanedioate (R04365, EC 2.3.1.117). Catalysed by 2,3,4,5-tetrahydropyridine-2,6-dicarboxylate N-succinyltransferase: BKK79_03210.
(6) N-Succinyl-2-L-amino-6-oxoheptanedioate => N-Succinyl-LL-2,6-diaminoheptanedioate. N-Succinyl-LL-2,6-diaminoheptanedioate + 2-Oxoglutarate <=> N-Succinyl-2-L-amino-6-oxoheptanedioate + L-Glutamate (R04475, EC 2.6.1.17). Catalysed by acetylornithine/N-succinyldiaminopimelate aminotransferase: BKK79_14810; N-succinyldiaminopimelate aminotransferase: BKK79_03205.
(7) N-Succinyl-LL-2,6-diaminoheptanedioate => LL-2,6-Diaminoheptanedioate. N-Succinyl-LL-2,6-diaminoheptanedioate + H2O <=> Succinate + LL-2,6-Diaminoheptanedioate (R02734, EC 3.5.1.18). Catalysed by succinyl-diaminopimelate desuccinylase: BKK79_03225.
(8) LL-2,6-Diaminoheptanedioate <=> meso-2,6-Diaminoheptanedioate (R02735, EC 5.1.1.7). Catalysed by diaminopimelate epimerase: BKK79_09430.
(9) meso-2,6-Diaminoheptanedioate => L-Lysine. meso-2,6-Diaminoheptanedioate <=> L-Lysine + CO2 (R00451, EC 4.1.1.20). Catalysed by diaminopimelate decarboxylase: BKK79_12550.

[Histidine biosynthesis, PRPP => histidine (module M00026, complete in this genome)]
(1) 5-Phospho-alpha-D-ribose 1-diphosphate => 1-(5-Phospho-D-ribosyl)-ATP. 1-(5-Phospho-D-ribosyl)-ATP + Diphosphate <=> ATP + 5-Phospho-alpha-D-ribose 1-diphosphate (R01071, EC 2.4.2.17). Catalysed by ATP phosphoribosyltransferase: BKK79_12685; ATP phosphoribosyltransferase regulatory subunit: BKK79_18275.
(2) 1-(5-Phospho-D-ribosyl)-ATP => Phosphoribosyl-AMP. 1-(5-Phospho-D-ribosyl)-ATP + H2O <=> Phosphoribosyl-AMP + Diphosphate (R04035, EC 3.6.1.31). Catalysed by phosphoribosyl-ATP pyrophosphohydrolase: BKK79_12730.
(3) Phosphoribosyl-AMP => 5-(5-Phospho-D-ribosylaminoformimino)-1-(5-phosphoribosyl)-imidazole-4-carboxamide. Phosphoribosyl-AMP + H2O <=> 5-(5-Phospho-D-ribosylaminoformimino)-1-(5-phosphoribosyl)-imidazole-4-carboxamide (R04037, EC 3.5.4.19). Catalysed by phosphoribosyl-AMP cyclohydrolase: BKK79_12725.
(4) 5-(5-Phospho-D-ribosylaminoformimino)-1-(5-phosphoribosyl)-imidazole-4-carboxamide <=> N-(5'-Phospho-D-1'-ribulosylformimino)-5-amino-1-(5''-phospho-D-ribosyl)-4-imidazolecarboxamide (R04640, EC 5.3.1.16). Catalysed by phosphoribosylformimino-5-aminoimidazole carboxamide ribotide isomerase: BKK79_12715.
(5) N-(5'-Phospho-D-1'-ribulosylformimino)-5-amino-1-(5''-phospho-D-ribosyl)-4-imidazolecarboxamide => D-erythro-1-(Imidazol-4-yl)glycerol 3-phosphate. N-(5'-Phospho-D-1'-ribulosylformimino)-5-amino-1-(5''-phospho-D-ribosyl)-4-imidazolecarboxamide + L-Glutamine <=> D-erythro-1-(Imidazol-4-yl)glycerol 3-phosphate + 1-(5'-Phosphoribosyl)-5-amino-4-imidazolecarboxamide + L-Glutamate (R04558, EC 4.3.2.10). Catalysed by imidazole glycerol-phosphate synthase subunit HisF: BKK79_12720; imidazole glycerol-phosphate synthase subunit HisH: BKK79_12710.
(6) D-erythro-1-(Imidazol-4-yl)glycerol 3-phosphate => 3-(Imidazol-4-yl)-2-oxopropyl phosphate. D-erythro-1-(Imidazol-4-yl)glycerol 3-phosphate <=> 3-(Imidazol-4-yl)-2-oxopropyl phosphate + H2O (R03457, EC 4.2.1.19). Catalysed by imidazoleglycerol-phosphate dehydratase: BKK79_12700.
(7) 3-(Imidazol-4-yl)-2-oxopropyl phosphate => L-Histidinol phosphate. L-Histidinol phosphate + 2-Oxoglutarate <=> 3-(Imidazol-4-yl)-2-oxopropyl phosphate + L-Glutamate (R03243, EC 2.6.1.9). Catalysed by histidinol-phosphate aminotransferase: BKK79_05800, BKK79_12695.
(8) L-Histidinol phosphate => L-Histidinol. L-Histidinol phosphate + H2O <=> L-Histidinol + Orthophosphate (R03013, EC 3.1.3.15). Catalysed by histidinol-phosphatase: BKK79_14265, BKK79_34460.
(9) L-Histidinol => L-Histidinal. L-Histidinol + NAD+ <=> L-Histidinal + NADH + H+ (R03012, EC 1.1.1.23). Catalysed by histidinol dehydrogenase: BKK79_12690.
(10) L-Histidinal => L-Histidine. L-Histidinal + H2O + NAD+ <=> L-Histidine + NADH + H+ (R01163, EC 1.1.1.23). Catalysed by histidinol dehydrogenase: BKK79_12690.

[Shikimate pathway, phosphoenolpyruvate + erythrose-4P => chorismate (module M00022, complete in this genome)]
(1) Phosphoenolpyruvate + D-Erythrose 4-phosphate => 2-Dehydro-3-deoxy-D-arabino-heptonate 7-phosphate. Phosphoenolpyruvate + D-Erythrose 4-phosphate + H2O <=> 2-Dehydro-3-deoxy-D-arabino-heptonate 7-phosphate + Orthophosphate (R01826, EC 2.5.1.54). Catalysed by 3-deoxy-7-phosphoheptulonate synthase: BKK79_04370.
(2) 2-Dehydro-3-deoxy-D-arabino-heptonate 7-phosphate => 3-Dehydroquinate. 2-Dehydro-3-deoxy-D-arabino-heptonate 7-phosphate <=> 3-Dehydroquinate + Orthophosphate (R03083, EC 4.2.3.4). Catalysed by 3-dehydroquinate synthase: BKK79_12600.
(3) 3-Dehydroquinate => 3-Dehydroshikimate. 3-Dehydroquinate <=> 3-Dehydroshikimate + H2O (R03084, EC 4.2.1.10). Catalysed by 3-dehydroquinate dehydratase II: BKK79_13810, BKK79_28440.
(4) 3-Dehydroshikimate => Shikimate. Shikimate + NADP+ <=> 3-Dehydroshikimate + NADPH + H+ (R02413, EC 1.1.1.25). Catalysed by shikimate dehydrogenase: BKK79_13855.
(5) Shikimate => Shikimate 3-phosphate. ATP + Shikimate <=> ADP + Shikimate 3-phosphate (R02412, EC 2.7.1.71). Catalysed by shikimate kinase: BKK79_12595, BKK79_34145.
(6) Shikimate 3-phosphate => 5-O-(1-Carboxyvinyl)-3-phosphoshikimate. Phosphoenolpyruvate + Shikimate 3-phosphate <=> Orthophosphate + 5-O-(1-Carboxyvinyl)-3-phosphoshikimate (R03460, EC 2.5.1.19). Catalysed by 3-phosphoshikimate 1-carboxyvinyltransferase: BKK79_05790.
(7) 5-O-(1-Carboxyvinyl)-3-phosphoshikimate => Chorismate. 5-O-(1-Carboxyvinyl)-3-phosphoshikimate <=> Chorismate + Orthophosphate (R01714, EC 4.2.3.5). Catalysed by chorismate synthase: BKK79_03435.

[Tryptophan biosynthesis, chorismate => tryptophan (module M00023, complete in this genome)]
(1) Chorismate => Anthranilate. Chorismate + Ammonia <=> Anthranilate + Pyruvate + H2O (R00985, EC 4.1.3.27). Catalysed by anthranilate synthase component I: BKK79_13235; anthranilate synthase component II: BKK79_13230. Alternatively: Chorismate + L-Glutamine <=> Anthranilate + Pyruvate + L-Glutamate (R00986, EC 4.1.3.27). Catalysed by anthranilate synthase component I: BKK79_13235; anthranilate synthase component II: BKK79_13230.
(2) Anthranilate => N-(5-Phospho-D-ribosyl)anthranilate. N-(5-Phospho-D-ribosyl)anthranilate + Diphosphate <=> Anthranilate + 5-Phospho-alpha-D-ribose 1-diphosphate (R01073, EC 2.4.2.18). Catalysed by anthranilate phosphoribosyltransferase: BKK79_13225.
(3) N-(5-Phospho-D-ribosyl)anthranilate <=> 1-(2-Carboxyphenylamino)-1-deoxy-D-ribulose 5-phosphate (R03509, EC 5.3.1.24). Catalysed by phosphoribosylanthranilate isomerase: BKK79_17145.
(4) 1-(2-Carboxyphenylamino)-1-deoxy-D-ribulose 5-phosphate => Indoleglycerol phosphate. 1-(2-Carboxyphenylamino)-1-deoxy-D-ribulose 5-phosphate <=> Indoleglycerol phosphate + CO2 + H2O (R03508, EC 4.1.1.48). Catalysed by indole-3-glycerol phosphate synthase: trpC (BKK79_13220).
(5) Indoleglycerol phosphate => L-Tryptophan. L-Serine + Indoleglycerol phosphate <=> L-Tryptophan + D-Glyceraldehyde 3-phosphate + H2O (R02722, EC 4.2.1.20). Catalysed by tryptophan synthase alpha chain: BKK79_17160; tryptophan synthase beta chain: BKK79_17150.

[Ornithine biosynthesis, glutamate => ornithine (module M00028, complete in this genome)]
(1) L-Glutamate => N-Acetyl-L-glutamate. Acetyl-CoA + L-Glutamate <=> CoA + N-Acetyl-L-glutamate (R00259, EC 2.3.1.1). Catalysed by amino-acid N-acetyltransferase: BKK79_09145; glutamate N-acetyltransferase / amino-acid N-acetyltransferase: BKK79_13515; amino-acid N-acetyltransferase: BKK79_18350.
(2) N-Acetyl-L-glutamate => N-Acetyl-L-glutamate 5-phosphate. ATP + N-Acetyl-L-glutamate <=> ADP + N-Acetyl-L-glutamate 5-phosphate (R02649, EC 2.7.2.8). Catalysed by acetylglutamate kinase: BKK79_09510.
(3) N-Acetyl-L-glutamate 5-phosphate => N-Acetyl-L-glutamate 5-semialdehyde. N-Acetyl-L-glutamate 5-semialdehyde + Orthophosphate + NADP+ <=> N-Acetyl-L-glutamate 5-phosphate + NADPH + H+ (R03443, EC 1.2.1.38). Catalysed by N-acetyl-gamma-glutamyl-phosphate reductase: BKK79_09455, BKK79_34335.
(4) N-Acetyl-L-glutamate 5-semialdehyde => N-Acetylornithine. N-Acetylornithine + 2-Oxoglutarate <=> N-Acetyl-L-glutamate 5-semialdehyde + L-Glutamate (R02283, EC 2.6.1.11). Catalysed by acetylornithine/N-succinyldiaminopimelate aminotransferase: BKK79_14810.
(5) N-Acetylornithine => L-Ornithine. N-Acetylornithine + H2O <=> Acetate + L-Ornithine (R00669, EC 3.5.1.16). Catalysed by acetylornithine deacetylase: BKK79_00545, BKK79_07230, BKK79_25695. Alternatively: N-Acetylornithine + L-Glutamate <=> L-Ornithine + N-Acetyl-L-glutamate (R02282, EC 2.3.1.35). Catalysed by glutamate N-acetyltransferase / amino-acid N-acetyltransferase: BKK79_13515.

[Glycolysis, core module involving three-carbon compounds (module M00002, complete in this genome)]
(1) Glycerone phosphate <=> D-Glyceraldehyde 3-phosphate. D-Glyceraldehyde 3-phosphate <=> Glycerone phosphate (R01015, EC 5.3.1.1). Catalysed by triosephosphate isomerase (TIM): BKK79_04920.
(2) D-Glyceraldehyde 3-phosphate <=> 3-Phospho-D-glyceroyl phosphate. D-Glyceraldehyde 3-phosphate + Orthophosphate + NAD+ <=> 3-Phospho-D-glyceroyl phosphate + NADH + H+ (R01061, EC 1.2.1.12). Catalysed by glyceraldehyde 3-phosphate dehydrogenase (phosphorylating): BKK79_02435, BKK79_13930.
(3) 3-Phospho-D-glyceroyl phosphate <=> 3-Phospho-D-glycerate. ATP + 3-Phospho-D-glycerate <=> ADP + 3-Phospho-D-glyceroyl phosphate (R01512, EC 2.7.2.3). Catalysed by phosphoglycerate kinase: BKK79_07505.
(4) 3-Phospho-D-glycerate <=> 2-Phospho-D-glycerate. 2-Phospho-D-glycerate <=> 3-Phospho-D-glycerate (R01518, EC 5.4.2.11). Catalysed by 2,3-bisphosphoglycerate-dependent phosphoglycerate mutase: gpmA (BKK79_08855); 2,3-bisphosphoglycerate-dependent phosphoglycerate mutase: BKK79_08075.
(5) 2-Phospho-D-glycerate <=> Phosphoenolpyruvate. 2-Phospho-D-glycerate <=> Phosphoenolpyruvate + H2O (R00658, EC 4.2.1.11). Catalysed by enolase 1/2/3: BKK79_04070, BKK79_30250.
(6) Phosphoenolpyruvate => Pyruvate. ATP + Pyruvate <=> ADP + Phosphoenolpyruvate (R00200, EC 2.7.1.40). Catalysed by pyruvate kinase: BKK79_07500, BKK79_11755.

[Threonine biosynthesis, aspartate => homoserine => threonine (module M00018, complete in this genome)]
(1) L-Aspartate => 4-Phospho-L-aspartate. Reaction R00480 (BKK79_03840), as in step 1 of module M00016.
(2) 4-Phospho-L-aspartate => L-Aspartate 4-semialdehyde. Reaction R02291 (BKK79_17130), as in step 2 of module M00016.
(3) L-Aspartate 4-semialdehyde => L-Homoserine. L-Homoserine + NAD+ <=> L-Aspartate 4-semialdehyde + NADH + H+ (R01773, EC 1.1.1.3). Catalysed by homoserine dehydrogenase: BKK79_18705. Alternatively: L-Homoserine + NADP+ <=> L-Aspartate 4-semialdehyde + NADPH + H+ (R01775, EC 1.1.1.3). Catalysed by homoserine dehydrogenase: BKK79_18705.
(4) L-Homoserine => O-Phospho-L-homoserine. ATP + L-Homoserine <=> ADP + O-Phospho-L-homoserine (R01771, EC 2.7.1.39). Catalysed by homoserine kinase type II: BKK79_16600.
(5) O-Phospho-L-homoserine => L-Threonine. O-Phospho-L-homoserine + H2O <=> L-Threonine + Orthophosphate (R01466, EC 4.2.3.1). Catalysed by threonine synthase: BKK79_18710.

[Pentose phosphate pathway, non-oxidative phase, fructose-6P => ribose-5P (module M00007, complete in this genome)]
(1) D-Fructose 6-phosphate + D-Glyceraldehyde 3-phosphate <=> D-Erythrose 4-phosphate + D-Xylulose 5-phosphate (R01067, EC 2.2.1.1). Catalysed by transketolase: BKK79_13925, BKK79_15385, BKK79_15390.
(2) D-Erythrose 4-phosphate + D-Fructose 6-phosphate <=> Sedoheptulose 7-phosphate + D-Glyceraldehyde 3-phosphate. Sedoheptulose 7-phosphate + D-Glyceraldehyde 3-phosphate <=> D-Erythrose 4-phosphate + D-Fructose 6-phosphate (R08575, EC 2.2.1.2). Catalysed by transaldolase: BKK79_18330.
(3) Sedoheptulose 7-phosphate + D-Glyceraldehyde 3-phosphate <=> D-Ribose 5-phosphate + D-Xylulose 5-phosphate (R01641, EC 2.2.1.1). Catalysed by transketolase: BKK79_13925, BKK79_15385, BKK79_15390.
(4) D-Xylulose 5-phosphate <=> D-Ribulose 5-phosphate. D-Ribulose 5-phosphate <=> D-Xylulose 5-phosphate (R01529, EC 5.1.3.1). Catalysed by ribulose-phosphate 3-epimerase: BKK79_13245.
(5) D-Ribulose 5-phosphate <=> D-Ribose 5-phosphate. D-Ribose 5-phosphate <=> D-Ribulose 5-phosphate (R01056, EC 5.3.1.6). Catalysed by ribose 5-phosphate isomerase A: BKK79_18335.

[Serine biosynthesis, glycerate-3P => serine (module M00020, complete in this genome)]
(1) 3-Phospho-D-glycerate <=> 3-Phosphonooxypyruvate. 3-Phospho-D-glycerate + NAD+ <=> 3-Phosphonooxypyruvate + NADH + H+ (R01513, EC 1.1.1.95). Catalysed by D-3-phosphoglycerate dehydrogenase / 2-oxoglutarate reductase: BKK79_11170, BKK79_22335, BKK79_29040, BKK79_33925.
(2) 3-Phosphonooxypyruvate <=> O-Phospho-L-serine. O-Phospho-L-serine + 2-Oxoglutarate <=> 3-Phosphonooxypyruvate + L-Glutamate (R04173, EC 2.6.1.52). Catalysed by phosphoserine aminotransferase: BKK79_05810, BKK79_22680.
(3) O-Phospho-L-serine => L-Serine. O-Phospho-L-serine + H2O <=> L-Serine + Orthophosphate (R00582, EC 3.1.3.3). Catalysed by phosphoserine phosphatase: BKK79_19510.

[Phenylalanine biosynthesis, chorismate => phenylpyruvate => phenylalanine (module M00024, complete in this genome)]
(1) Chorismate <=> Prephenate (R01715, EC 5.4.99.5). Catalysed by chorismate mutase / prephenate dehydratase: BKK79_05805.
(2) Prephenate => Phenylpyruvate. Prephenate <=> Phenylpyruvate + H2O + CO2 (R01373, EC 4.2.1.51). Catalysed by chorismate mutase / prephenate dehydratase: BKK79_05805.
(3) Phenylpyruvate => L-Phenylalanine. L-Phenylalanine + 2-Oxoglutarate <=> Phenylpyruvate + L-Glutamate (R00694, EC 2.6.1.1, 2.6.1.57, 2.6.1.9). Catalysed by aspartate aminotransferase: BKK79_01500, BKK79_07240; histidinol-phosphate aminotransferase: BKK79_05800, BKK79_12695; aromatic-amino-acid transaminase: BKK79_04235, BKK79_29535.

[Tyrosine biosynthesis, chorismate => HPP => tyrosine (module M00025, complete in this genome)]
(1) Chorismate => Prephenate. Reaction R01715 (BKK79_05805), as in step 1 of module M00024.
(2) Prephenate => 3-(4-Hydroxyphenyl)pyruvate. Prephenate + NAD+ <=> 3-(4-Hydroxyphenyl)pyruvate + CO2 + NADH + H+ (R01728, EC 1.3.1.12). Catalysed by prephenate dehydrogenase: BKK79_05795.
(3) 3-(4-Hydroxyphenyl)pyruvate => L-Tyrosine. L-Tyrosine + 2-Oxoglutarate <=> 3-(4-Hydroxyphenyl)pyruvate + L-Glutamate (R00734, EC 2.6.1.1, 2.6.1.57, 2.6.1.9). Catalysed by aspartate aminotransferase: BKK79_01500, BKK79_07240; histidinol-phosphate aminotransferase: BKK79_05800, BKK79_12695; aromatic-amino-acid transaminase: BKK79_04235, BKK79_29535.

[Citrate cycle, first carbon oxidation, oxaloacetate => 2-oxoglutarate (module M00010, complete in this genome)]
(1) Oxaloacetate + Acetyl-CoA => Citrate. Citrate + CoA <=> Acetyl-CoA + H2O + Oxaloacetate (R00351, EC 2.3.3.1, 2.3.3.5). Catalysed by citrate synthase: BKK79_17080, BKK79_20660, BKK79_21195, BKK79_34375; 2-methylcitrate synthase: BKK79_02555, BKK79_17035.
(2) Citrate => Isocitrate. Citrate <=> cis-Aconitate + H2O (R01325, EC 4.2.1.3). Catalysed by aconitate hydratase 2 / 2-methylisocitrate dehydratase: BKK79_22875; aconitate hydratase A / 2-methylisocitrate dehydratase: BKK79_17020. Then: Isocitrate <=> cis-Aconitate + H2O (R01900, EC 4.2.1.3). Catalysed by aconitate hydratase 2 / 2-methylisocitrate dehydratase: BKK79_22875; aconitate hydratase A / 2-methylisocitrate dehydratase: BKK79_17020. Alternatively: Citrate <=> Isocitrate (R01324, EC 4.2.1.3). Catalysed by aconitate hydratase 2 / 2-methylisocitrate dehydratase: BKK79_22875; aconitate hydratase A / 2-methylisocitrate dehydratase: BKK79_17020.
(3) Isocitrate => 2-Oxoglutarate. Isocitrate + NADP+ <=> Oxalosuccinate + NADPH + H+ (R01899, EC 1.1.1.42). Catalysed by isocitrate dehydrogenase: BKK79_14365, BKK79_30300. Then: Oxalosuccinate <=> 2-Oxoglutarate + CO2 (R00268, EC 1.1.1.42). Catalysed by isocitrate dehydrogenase: BKK79_14365, BKK79_30300. Alternatively: Isocitrate + NADP+ <=> 2-Oxoglutarate + CO2 + NADPH + H+ (R00267, EC 1.1.1.42). Catalysed by isocitrate dehydrogenase: BKK79_14365, BKK79_30300.

[Proline biosynthesis, glutamate => proline (module M00015, complete in this genome)]
(1) L-Glutamate => L-Glutamyl 5-phosphate. ATP + L-Glutamate <=> ADP + L-Glutamyl 5-phosphate (R00239, EC 2.7.2.11). Catalysed by glutamate 5-kinase: BKK79_13585.
(2) L-Glutamyl 5-phosphate => L-Glutamate 5-semialdehyde. L-Glutamate 5-semialdehyde + Orthophosphate + NADP+ <=> L-Glutamyl 5-phosphate + NADPH + H+ (R03313, EC 1.2.1.41). Catalysed by glutamate-5-semialdehyde dehydrogenase: BKK79_13975.
(3) L-Glutamate 5-semialdehyde => (S)-1-Pyrroline-5-carboxylate. L-Glutamate 5-semialdehyde <=> (S)-1-Pyrroline-5-carboxylate + H2O (R03314). Non-enzymatic.
(4) (S)-1-Pyrroline-5-carboxylate => L-Proline. L-Proline + NADP+ <=> (S)-1-Pyrroline-5-carboxylate + NADPH + H+ (R01251, EC 1.5.1.2). Catalysed by pyrroline-5-carboxylate reductase: BKK79_14140.

[Arginine biosynthesis, ornithine => arginine (module M00844, complete in this genome)]
(1) Carbamoyl phosphate + L-Ornithine => L-Citrulline. Carbamoyl phosphate + L-Ornithine <=> Orthophosphate + L-Citrulline (R01398, EC 2.1.3.3). Catalysed by ornithine carbamoyltransferase: BKK79_14325.
(2) L-Citrulline + L-Aspartate => N-(L-Arginino)succinate. ATP + L-Citrulline + L-Aspartate <=> AMP + Diphosphate + N-(L-Arginino)succinate (R01954, EC 6.3.4.5). Catalysed by argininosuccinate synthase: BKK79_25865.
(3) N-(L-Arginino)succinate => L-Arginine + Fumarate. N-(L-Arginino)succinate <=> Fumarate + L-Arginine (R01086, EC 4.3.2.1). Catalysed by argininosuccinate lyase: BKK79_15205, BKK79_19720.

[Cysteine biosynthesis, serine => cysteine (module M00021, complete in this genome)]
(1) L-Serine => O-Acetyl-L-serine. L-Serine + Acetyl-CoA <=> O-Acetyl-L-serine + CoA (R00586, EC 2.3.1.30). Catalysed by serine O-acetyltransferase: BKK79_03890.
(2) O-Acetyl-L-serine + Hydrogen sulfide => L-Cysteine. O-Acetyl-L-serine + Hydrogen sulfide <=> L-Cysteine + Acetate (R00897, EC 2.5.1.47). Catalysed by cysteine synthase: BKK79_02540, BKK79_20615.

[Methionine biosynthesis, aspartate => homoserine => methionine (module M00017, partly present)]
(1) L-Aspartate => 4-Phospho-L-aspartate. Reaction R00480 (BKK79_03840), as in step 1 of module M00016.
(2) 4-Phospho-L-aspartate => L-Aspartate 4-semialdehyde. Reaction R02291 (BKK79_17130), as in step 2 of module M00016.
(3) L-Aspartate 4-semialdehyde => L-Homoserine. Reaction R01773 (BKK79_18705), as in step 3 of module M00018. Alternatively: Reaction R01775 (BKK79_18705), as in step 3 of module M00018.
(4) L-Homoserine => O-Succinyl-L-homoserine. Succinyl-CoA + L-Homoserine <=> CoA + O-Succinyl-L-homoserine (R01777, EC 2.3.1.46). Catalysed by homoserine O-acetyltransferase/O-succinyltransferase: BKK79_09495.
(5) O-Succinyl-L-homoserine => L-Cystathionine. Reaction R03260. No gene is listed for this step.
(6) From the product of step 3: L-Homoserine => O-Phospho-L-homoserine. Reaction R01771 (BKK79_16600), as in step 4 of module M00018.
(7) O-Phospho-L-homoserine => L-Cystathionine. Reaction R13363. No gene is listed for this step.
(8) L-Cystathionine => L-Homocysteine. L-Cystathionine + H2O <=> L-Homocysteine + Ammonia + Pyruvate (R01286, EC 4.4.1.13). Catalysed by cysteine-S-conjugate beta-lyase: BKK79_01475, BKK79_19490.
(9) L-Homocysteine => L-Methionine. 5-Methyltetrahydrofolate + L-Homocysteine <=> Tetrahydrofolate + L-Methionine (R00946, EC 2.1.1.13). Catalysed by 5-methyltetrahydrofolate--homocysteine methyltransferase: BKK79_09805. Alternatively: 5-Methyltetrahydropteroyltri-L-glutamate + L-Homocysteine <=> Tetrahydropteroyltri-L-glutamate + L-Methionine (R04405, EC 2.1.1.14). Catalysed by 5-methyltetrahydropteroyltriglutamate--homocysteine methyltransferase: BKK79_00410.

[Isoleucine biosynthesis, pyruvate => 2-oxobutanoate (module M00535, partly present)]
(1) Pyruvate => (R)-2-Methylmalate. Reaction R07399. No gene is listed for this step.
(2) (R)-2-Methylmalate => 2-Methylmaleate. (R)-2-Methylmalate <=> 2-Methylmaleate + H2O (R03896, EC 4.2.1.35). Catalysed by 3-isopropylmalate/(R)-2-methylmalate dehydratase large subunit: BKK79_09130, BKK79_17110, BKK79_25505, BKK79_30950, BKK79_35540; 3-isopropylmalate/(R)-2-methylmalate dehydratase small subunit: BKK79_09125, BKK79_17120, BKK79_25500, BKK79_30955.
(3) 2-Methylmaleate => D-erythro-3-Methylmalate. 2-Methylmaleate + H2O <=> D-erythro-3-Methylmalate (R03898, EC 4.2.1.35). Catalysed by 3-isopropylmalate/(R)-2-methylmalate dehydratase large subunit: BKK79_09130, BKK79_17110, BKK79_25505, BKK79_30950, BKK79_35540; 3-isopropylmalate/(R)-2-methylmalate dehydratase small subunit: BKK79_09125, BKK79_17120, BKK79_25500, BKK79_30955.
(4) D-erythro-3-Methylmalate => 2-Oxobutanoate. 2-Oxobutanoate + CO2 + NADH + H+ <=> D-erythro-3-Methylmalate + NAD+ (R00994, EC 1.1.1.85). Catalysed by 3-isopropylmalate dehydrogenase: BKK79_17125, BKK79_21710.

[Further reactions]
N-Acetyl-L-citrulline => L-Citrulline. N-Acetyl-L-citrulline + H2O <=> Acetate + L-Citrulline (R09107, EC 3.5.1.16). Catalysed by acetylornithine deacetylase: BKK79_00545, BKK79_07230, BKK79_25695.
L-Threonine => 2-Oxobutanoate. L-Threonine <=> 2-Oxobutanoate + Ammonia (R00996, EC 4.3.1.19). Catalysed by threonine dehydratase: BKK79_04650, BKK79_08410.
L-Methionine => S-Adenosyl-L-methionine. Orthophosphate + Diphosphate + S-Adenosyl-L-methionine <=> ATP + L-Methionine + H2O (R00177, EC 2.5.1.6). Catalysed by S-adenosylmethionine synthetase: BKK79_09415.
S-Adenosyl-L-homocysteine => S-Ribosyl-L-homocysteine. S-Adenosyl-L-homocysteine + H2O <=> S-Ribosyl-L-homocysteine + Adenine (R00194, EC 3.2.2.9). Catalysed by adenosylhomocysteine nucleosidase: BKK79_12995.
D-Fructose 1,6-bisphosphate <=> D-Glyceraldehyde 3-phosphate. D-Fructose 1,6-bisphosphate <=> Glycerone phosphate + D-Glyceraldehyde 3-phosphate (R01068, EC 4.1.2.13). Catalysed by fructose-bisphosphate aldolase, class I: BKK79_21320; fructose-bisphosphate aldolase, class II: BKK79_07495.
Prephenate => L-Arogenate. Oxaloacetate + L-Arogenate <=> L-Aspartate + Prephenate (R01731, EC 2.6.1.57). Catalysed by aromatic-amino-acid transaminase: BKK79_04235, BKK79_29535.
L-Arogenate => L-Phenylalanine. L-Arogenate <=> L-Phenylalanine + H2O + CO2 (R00691, EC 4.2.1.51). Catalysed by chorismate mutase / prephenate dehydratase: BKK79_05805.
D-Ribose 5-phosphate => 5-Phospho-alpha-D-ribose 1-diphosphate. ATP + D-Ribose 5-phosphate <=> AMP + 5-Phospho-alpha-D-ribose 1-diphosphate (R01049, EC 2.7.6.1). Catalysed by ribose-phosphate pyrophosphokinase: BKK79_08685.
Pyruvate => Oxaloacetate. ATP + Pyruvate + HCO3- <=> ADP + Orthophosphate + Oxaloacetate (R00344, EC 6.4.1.1). Catalysed by pyruvate carboxylase: BKK79_35025.
3-Methyl-2-oxobutanoic acid => alpha-Isopropylmalate. alpha-Isopropylmalate + CoA <=> Acetyl-CoA + 3-Methyl-2-oxobutanoic acid + H2O (R01213, EC 2.3.3.13). Catalysed by 2-isopropylmalate synthase: BKK79_02395, BKK79_04950.
alpha-Isopropylmalate => (2R,3S)-3-Isopropylmalate. (2R,3S)-3-Isopropylmalate <=> alpha-Isopropylmalate (R10170, EC 4.2.1.33). Catalysed by 3-isopropylmalate/(R)-2-methylmalate dehydratase large subunit: BKK79_09130, BKK79_17110, BKK79_25505, BKK79_30950, BKK79_35540; 3-isopropylmalate/(R)-2-methylmalate dehydratase small subunit: BKK79_09125, BKK79_17120, BKK79_25500, BKK79_30955.
(2R,3S)-3-Isopropylmalate => 4-Methyl-2-oxopentanoate. (2R,3S)-3-Isopropylmalate + NAD+ <=> 4-Methyl-2-oxopentanoate + CO2 + NADH + H+ (R10052, EC 1.1.1.85). Catalysed by 3-isopropylmalate dehydrogenase: BKK79_17125, BKK79_21710.
L-Aspartate <=> Oxaloacetate. L-Aspartate + 2-Oxoglutarate <=> Oxaloacetate + L-Glutamate (R00355, EC 2.6.1.1). Catalysed by aspartate aminotransferase: BKK79_01500, BKK79_07240.
L-Glutamine => L-Glutamate. 2 L-Glutamate + NADP+ <=> L-Glutamine + 2-Oxoglutarate + NADPH + H+ (R00114, EC 1.4.1.13). Catalysed by glutamate synthase (NADPH) large chain: BKK79_12615; glutamate synthase (NADPH) small chain: gltD (BKK79_12620).
L-Threonine <=> Glycine. L-Threonine <=> Glycine + Acetaldehyde (R00751, EC 4.1.2.48). Catalysed by threonine aldolase: BKK79_16560.
Glycine <=> L-Serine. 5,10-Methylenetetrahydrofolate + Glycine + H2O <=> Tetrahydrofolate + L-Serine (R00945, EC 2.1.2.1). Catalysed by glycine hydroxymethyltransferase: glyA (BKK79_16235).
L-Serine => Pyruvate. L-Serine <=> Pyruvate + Ammonia (R00220, EC 4.3.1.17, 4.3.1.19). Catalysed by L-serine dehydratase: BKK79_11595, BKK79_30460; threonine dehydratase: BKK79_04650, BKK79_08410.
2-Oxoglutarate <=> L-Glutamate. L-Alanine + 2-Oxoglutarate <=> Pyruvate + L-Glutamate (R00258, EC 2.6.1.2). Catalysed by alanine-synthesizing transaminase: BKK79_18700.
(S)-1-Pyrroline-5-carboxylate => L-Proline. L-Proline + NAD+ <=> (S)-1-Pyrroline-5-carboxylate + NADH + H+ (R01248, EC 1.5.1.2). Catalysed by pyrroline-5-carboxylate reductase: BKK79_14140.
O-Phospho-L-serine => L-Cysteine. O-Phospho-L-serine + Hydrogen sulfide <=> L-Cysteine + Orthophosphate (R07274, EC 2.5.1.47). Catalysed by cysteine synthase: BKK79_02540, BKK79_20615.
L-Phenylalanine => L-Tyrosine. Tetrahydrobiopterin + L-Phenylalanine + Oxygen <=> Dihydrobiopterin + L-Tyrosine + H2O (R01795, EC 1.14.16.1). Catalysed by phenylalanine-4-hydroxylase: BKK79_11350.
O-Acetyl-L-serine => S-Sulfo-L-cysteine. O-Acetyl-L-serine + Thiosulfate <=> S-Sulfo-L-cysteine + Acetate (R03132, EC 2.5.1.144). Catalysed by S-sulfo-L-cysteine synthase (O-acetyl-L-serine-dependent): BKK79_05730.
L-Histidinol => L-Histidine. L-Histidinol + 2 NAD+ + H2O <=> L-Histidine + 2 NADH + 2 H+ (R01158, EC 1.1.1.23). Catalysed by histidinol dehydrogenase: BKK79_12690.
L-Leucine <=> 4-Methyl-2-oxopentanoate. L-Leucine + 2-Oxoglutarate <=> 4-Methyl-2-oxopentanoate + L-Glutamate (R01090, EC 2.6.1.42). Catalysed by branched-chain amino acid aminotransferase: BKK79_30510.

[Modules complete in this genome]
Valine/isoleucine biosynthesis, pyruvate => valine / 2-oxobutanoate => isoleucine (M00019)
Serine biosynthesis, glycerate-3P => serine (M00020)
Cysteine biosynthesis, serine => cysteine (M00021)
Shikimate pathway, phosphoenolpyruvate + erythrose-4P => chorismate (M00022)
Tryptophan biosynthesis, chorismate => tryptophan (M00023)
Phenylalanine biosynthesis, chorismate => phenylpyruvate => phenylalanine (M00024)
Tyrosine biosynthesis, chorismate => HPP => tyrosine (M00025)
Histidine biosynthesis, PRPP => histidine (M00026)
Ornithine biosynthesis, glutamate => ornithine (M00028)
Citrate cycle, first carbon oxidation, oxaloacetate => 2-oxoglutarate (M00010)
Glycolysis, core module involving three-carbon compounds (M00002)
PRPP biosynthesis, ribose-5P => PRPP (M00005)
Pentose phosphate pathway, non-oxidative phase, fructose-6P => ribose-5P (M00007)
Proline biosynthesis, glutamate => proline (M00015)
Lysine biosynthesis, succinyl-DAP pathway, aspartate => lysine (M00016)
Threonine biosynthesis, aspartate => homoserine => threonine (M00018)
Isoleucine biosynthesis, threonine => 2-oxobutanoate => isoleucine (M00570)
Leucine biosynthesis, 2-oxoisovalerate => 2-oxoisocaproate (M00432)
Arginine biosynthesis, ornithine => arginine (M00844)
